Path2Models BMID000000142692: Fatty acid degradation
Organism: Borrelia afzelii HLJ01
3 reactions and 3 genes.
The model assigns no subsystems; reactions are grouped by the KEGG pathway of their KEGG reaction, so a group may be only a fragment of its pathway. Arrows are two-way because the pipeline did not curate directions.

reaction | equation | compartment | EC | gene rule | PMID
MNXR343_i: butanoyl-CoA:acetyl-CoA C-butanoyltransferase | CoA + 3-oxohexanoyl-CoA ⇌ acetyl-CoA(4-) + butanoyl-CoA | intracellular | 2.3.1.155, 2.3.1.16, 2.3.1.9 | BafHLJ01_0113 | -
MNXR341_i: Acetyl-CoA:acetyl-CoA C-acetyltransferase | CoA + acetoacetyl-CoA(4-) ⇌ 2 acetyl-CoA(4-) | intracellular | 2.3.1.16, 2.3.1.9 | BafHLJ01_0113 | -
MNXR2003_i: Palmitate:CoA ligase (AMP-forming) | diphosphate(3-) + AMP + palmitoyl-CoA ⇌ palmitate + CoA + ATP | intracellular | 6.2.1.12, 6.2.1.3 | BafHLJ01_0142 or BafHLJ01_0649 | -

Genes: BafHLJ01_0113, BafHLJ01_0142, BafHLJ01_0649